One subsystem of 2775506928_genes (wtscott31/megasphaera-mjr8396c-gem), a genome-scale metabolic model of an organism or community that the file does not name: 6 reactions and 3 genes.

1. Dodecanoyl-[acyl-carrier-protein] hydrolase, EC 3.1.2.21
   H2O + Dodecanoyl-ACP => H+ + ACP + ddca  (cytosol)
   Genes: 2776381937 or 2776383047 or 2776383343

2. fatty-acyl-ACP hydrolase, EC 3.1.2.14
   H2O + Decanoyl-ACP => H+ + ACP + Decanoate  (cytosol)

3. fatty-acyl-ACP hydrolase, EC 3.1.2.14
   H2O + Myristoyl-ACP => H+ + ACP + Myristic acid  (cytosol)

4. fatty-acyl-ACP hydrolase, EC 3.1.2.14
   H2O + Octanoyl-ACP => H+ + ACP + octanoate  (cytosol)

5. fatty-acyl-ACP hydrolase, EC 3.1.2.14
   H2O + Octadecanoyl-ACP => H+ + ACP + ocdca  (cytosol)

6. RXN-9548, EC 3.1.2.14
   H2O + Stearoyl-[acyl-carrier protein] => H+ + ACP + ocdca  (cytosol)

Genes: 2776381937, 2776383047, 2776383343

Subsystem: acyl-[acyl-carrier protein] thioesterase pathway